AGORA2 Campylobacter jejuni subsp jejuni xy259: Xenobiotics metabolism
Organism: Campylobacter jejuni subsp jejuni xy259
25 reactions and 18 genes.

1. alcophosphamide:NAD+ oxidoreductase (APOR)
   Aldophosphamide + H+ + NADH <=> Alcophosphamide + NAD+  (cytosol)
   Genes: CJMHH1_RS09300 or WP_002864264.1

2. 2-carboxybenzaldehyde dehydrogenase (CBZALDDH)
   H2O + NAD+ + o-Formylbenzoic acid <=> 2 H+ + NADH + Phthalate  (cytosol)
   Genes: CJMHH1_RS05595 or WP_002852931.1

3. cyclohexane-1,2-dione acylhydrolase (decyclizing) (CHDAH)
   6-Oxohexanoate + H+ <=> Cyclohexan-1,2-dione + H2O  (cytosol)
   Genes: WP_002874644.1

4. cis-3-Chloro-2-propene-1-ol:NAD+ oxidoreductase (CLPOR)
   cis-3-Chloro-2-propene-1-ol + NAD+ <=> cis-3-Chloroallyl aldehyde + H+ + NADH  (cytosol)
   Genes: CJMHH1_RS09300 or WP_002864264.1

5. 5,6-dihydro-5-fluorouracil amidohydrolase (DHFUAH)
   5,6-Dihydro-5-fluorouracil + H2O <=> alpha-Fluoro-beta-ureidopropionic acid + H+  (cytosol)
   Genes: CJMHH1_RS06565

6. 5-deoxy-5-fluorocytidine aminohydrolase (DOFCAH)
   5-Deoxy-5-fluorocytidine + H2O + H+ <=> 5-Deoxy-5-fluorouridine + Ammonium  (cytosol)
   Genes: CJMHH1_RS03565

7. formaldehyde:NAD+ oxidoreductase (mycothiol-formylating) (FALDOR)
   formaldehyde + Mycothiol + NAD+ <=> H+ + NADH + S-Formylmycothiol  (cytosol)
   Genes: WP_002852931.1 or CJMHH1_RS05595

8. ATP:5-fluorodeoxyuridine 5-phosphotransferase (FDOUPT)
   5-Fluorodeoxyuridine + ATP <=> 5-Fluorodeoxyuridine monophosphate + ADP  (cytosol)
   Genes: WP_002864208.1

9. 5-fluorouridine monophosphate:diphosphate phospho-alpha-D-ribosyl-transferase (FUMNPRT)
   5-Fluorouracil + H+ + 5-Phospho-alpha-D-ribose 1-diphosphate <=> 5-Fluorouridine monophosphate + Diphosphate  (cytosol)
   Genes: CJMHH1_RS03155 or WP_002851896.1

10. ATP:guanidinoethyyl-methyl-phosphate phosphotransferase (GEMPPT)
   ATP + Guanidinoethyl methyl phosphate <=> ADP + H+ + N-Phosphoguanidinoethyl methyl phosphate  (cytosol)
   Genes: CJMHH1_RS07830 or WP_002860421.1

11. Trichloroethanol:NAD+ Oxidoreductase (HMR_7038), EC 1.1.1.1
   Chloral Hydrate + H+ + NADH => Trichloroethanol + H2O + NAD+  (cytosol)
   Genes: WP_002864264.1 or CJMHH1_RS09300

12. 4-Hydroxymethylsalicylaldehyde: NAD+ Oxidoreductase (HMSALDOR)
   2-Hydroxy-4-hydroxymethyl-benzaldehyde + H2O + NAD+ <=> 4-Hydroxymethylsalicylate + 2 H+ + NADH  (cytosol)
   Genes: CJMHH1_RS05595 or WP_002852931.1

13. 1-Hydroxy-2-naphthaldehyde: NAD+ Oxidoreductase (HNALDOR)
   1-Hydroxy-2-naphthaldehyde + H2O + NAD+ <=> 1-Hydroxy-2-naphthoate + 2 H+ + NADH  (cytosol)
   Genes: CJMHH1_RS05595 or WP_002852931.1

14. 4-hydroxy-5-phenyltetrahydro-1,3-oxazin-2-one:NAD+ oxidoreductase (HPTHOOR)
   4-Hydroxy-5-phenyltetrahydro-1,3-oxazin-2-one + NAD+ <=> 5-Phenyl-1,3-oxazinane-2,4-dione + H+ + NADH  (cytosol)
   Genes: WP_002864264.1 or CJMHH1_RS09300

15. ATP:5-methyldeoxycytidine-5-phosphate phosphotransferase (MDOCPPT)
   ATP + Deoxy-5-methylcytidylate <=> 5-Methyldeoxycytidine diphosphate + ADP  (cytosol)
   Genes: WP_002858454.1

16. 3-Methylsalicylaldehyde: NAD+ Oxidoreductase (MSALDOR)
   H2O + 2-Hydroxy-3-methylbenzaldehyde + NAD+ <=> 3-Methylsalicylate + 2 H+ + NADH  (cytosol)
   Genes: CJMHH1_RS05595 or WP_002852931.1

17. 1-Naphthaldehyde: NAD+ Oxidoreductase (NPTHALDOR)
   1-Naphthaldehyde + H2O + NAD+ <=> alpha-Naphthoic acid + 2 H+ + NADH  (cytosol)
   Genes: CJMHH1_RS05595 or WP_002852931.1

18. 2-Naphthaldehyde: NAD+ Oxidoreductase (NPTHLTOR)
   2-Naphthaldehyde + H2O + NAD+ <=> beta-Naphthoic acid + 2 H+ + NADH  (cytosol)
   Genes: WP_002852931.1 or CJMHH1_RS05595

19. Penicillin hydrolase (PCNH)
   H2O + Penicillin <=> H+ + Penicilloic acid  (cytosol)
   Genes: CJMHH1_RS06565

20. Pentanamide amidohydrolase (PENTAMH)
   H2O + Pentanamide <=> Valeric Acid + Ammonium  (cytosol)
   Genes: WP_002858255.1 or WP_002851148.1

21. Penicillin G Hydrolase (PNCLNH)
   H2O + Penicillin G => Benzylpenicilloic acid + H+  (cytosol)
   Genes: CJMHH1_RS06565

22. 2-phenyl-1,3-propanediol monocarbamate:NAD+ oxidoreductase (PPDMCOR)
   2-Phenyl-1,3-propanediol monocarbamate + NAD+ <=> 3-Carbamoyl-2-phenylpropionaldehyde + H+ + NADH  (cytosol)
   Genes: CJMHH1_RS09300 or WP_002864264.1

23. trans-3-Chloro-2-propene-1-ol:NAD+ oxidoreductase (TCLPOR)
   NAD+ + trans-3-Chloro-2-propene-1-ol <=> H+ + NADH + trans-3-Chloroallyl aldehyde  (cytosol)
   Genes: CJMHH1_RS09300 or WP_002864264.1

24. 6-thioinosine 5-monophosphate:NAD+ oxidoreductase (TIMNPOR)
   6-Thioinosine 5-monophosphate + H2O + NAD+ <=> 6-Thioxanthine 5-monophosphate + H+ + NADH  (cytosol)
   Genes: WP_002856408.1

25. ATP:viomycin O-phosphotransferase (VMCNPT)
   ATP + Viomycin <=> ADP + H+ + O-Phosphoviomycin  (cytosol)
   Genes: CJMHH1_RS03435 or WP_002851707.1